L-isoleucine biosynthesis II in an organism or community that the file does not name
Subsystem of CG (cumbof/muODE), a genome-scale metabolic model of an organism or community that the file does not name. It holds 17 reactions and 16 genes.

reaction | equation | compartment | EC | gene rule | PMID
rxn00735_c0: (2R,3S)-3-methylmalate:NAD+ oxidoreductase | NAD + D-erythro-3-Methylmalate -> CO2 + NADH + 2-Oxobutyrate | cytosol | 1.1.1.85 | CP102272_1_1542 or CP102272_1_3346 or CP102272_1_4577 | -
rxn03194_c0: (S)-2-Aceto-2-hydroxybutanoate pyruvate-lyase (carboxylating) | 2-Hydroxyethyl-ThPP + 2-Oxobutyrate <-> TPP + 2-Aceto-2-hydroxybutanoate | cytosol | 2.2.1.6 | CP102272_1_4181 or CP102272_1_4575 or CP102272_1_4805 or CP102272_1_4824 | -
rxn00011_c0: pyruvate:thiamin diphosphate acetaldehydetransferase (decarboxylating) | H+ + Pyruvate + TPP -> CO2 + 2-Hydroxyethyl-ThPP | cytosol | 2.2.1.6 | CP102272_1_4181 or CP102272_1_4575 or CP102272_1_4805 or CP102272_1_4824 | -
rxn02185_c0: 2-Acetolactate pyruvate-lyase (carboxylating) | ALCTT + TPP <-> Pyruvate + 2-Hydroxyethyl-ThPP | cytosol | 2.2.1.6 | CP102272_1_4181 or CP102272_1_4575 or CP102272_1_4805 or CP102272_1_4824 | -
rxn00003_c0: pyruvate:pyruvate acetaldehydetransferase (decarboxylating) | H+ + 2 Pyruvate -> CO2 + ALCTT | cytosol | 2.2.1.6 | CP102272_1_4181 or CP102272_1_4575 or CP102272_1_4805 or CP102272_1_4824 | -
rxn08043_c0: pyruvate:2-oxobutanoate acetaldehydetransferase (decarboxylating) | H+ + Pyruvate + 2-Oxobutyrate -> CO2 + 2-Aceto-2-hydroxybutanoate | cytosol | 2.2.1.6 | CP102272_1_4181 or CP102272_1_4575 or CP102272_1_4805 or CP102272_1_4824 | -
rxn08764_c0: ketol-acid reductoisomerase (2-Acetolactate) | H+ + NADPH + 2-Aceto-2-hydroxybutanoate <-> NADP + 2,3-Dihydroxy-3-methylvalerate | cytosol | 1.1.1.86 | CP102272_1_2116 | -
rxn03437_c0: (R)-2,3-Dihydroxy-3-methylpentanoate hydro-lyase | 2,3-Dihydroxy-3-methylvalerate -> H2O + 3MOP | cytosol | 4.2.1.9 | CP102272_1_1817 or CP102272_1_354 or CP102272_1_4576 | -
rxn01575_c0: L-Isoleucine:2-oxoglutarate aminotransferase | 2-Oxoglutarate + L-Isoleucine <-> L-Glutamate + 3MOP | cytosol | 2.6.1.42 | CP102272_1_347 or CP102272_1_544 | -
rxn00806_c0: L-Leucine:2-oxoglutarate aminotransferase | 2-Oxoglutarate + L-Leucine <-> L-Glutamate + 4MOP | cytosol | 2.6.1.42 | CP102272_1_347 or CP102272_1_544 | -
rxn00903_c0: L-Valine:2-oxoglutarate aminotransferase | 2-Oxoglutarate + L-Valine <-> L-Glutamate + 3-Methyl-2-oxobutanoate | cytosol | 2.6.1.42 | CP102272_1_347 or CP102272_1_544 | -
rxn09889_c0: dihydroxy-acid dehydratase (2,3-dihydroxy-3-methylpentanoate) | 2,3-Dihydroxy-3-methylvalerate -> H2O + (R)-2-Oxo-3-methylpentanoate | cytosol | 4.2.1.9 | CP102272_1_1817 or CP102272_1_354 or CP102272_1_4576 | -
rxn15021_c0: pyruvate:pyruvate acetaldehydetransferase (decarboxylating) | H+ + 2 Pyruvate -> CO2 + (2S)-2-hydroxy-2-methyl-3-oxobutanoate | cytosol | 2.2.1.6 | CP102272_1_4181 or CP102272_1_4575 or CP102272_1_4805 or CP102272_1_4824 | -
rxn15491_c0: (S)-2-Acetolactate pyruvate-lyase (carboxylating) | TPP + (2S)-2-hydroxy-2-methyl-3-oxobutanoate <-> Pyruvate + 2-Hydroxyethyl-ThPP | cytosol | 2.2.1.6 | CP102272_1_4181 or CP102272_1_4575 or CP102272_1_4805 or CP102272_1_4824 | -
rxn00898_c0: 2,3-Dihydroxy-3-methylbutanoate hydro-lyase | 2,3-Dihydroxy-isovalerate -> H2O + 3-Methyl-2-oxobutanoate | cytosol | 4.2.1.9 | CP102272_1_1817 or CP102272_1_354 or CP102272_1_4576 | -
rxn02749_c0: (R)-2-Methylmalate hydro-lyase | D-Citramalate <-> H2O + Citraconate | cytosol | 4.2.1.35 | CP102272_1_2121 or CP102272_1_516 or CP102272_1_598 | -
rxn15467_c0: (R)-2,3-Dihydroxy-3-methylbutanoate hydro-lyase | (2R)-2,3-dihydroxy-3-methylbutanoate -> H2O + 3-Methyl-2-oxobutanoate | cytosol | 4.2.1.9 | CP102272_1_1817 or CP102272_1_354 or CP102272_1_4576 | -

Genes: CP102272_1_4181, CP102272_1_4575, CP102272_1_4805, CP102272_1_4824, CP102272_1_1542, CP102272_1_3346, CP102272_1_4577, CP102272_1_347, CP102272_1_544, CP102272_1_1817, CP102272_1_354, CP102272_1_4576, CP102272_1_2121, CP102272_1_516, CP102272_1_598, CP102272_1_2116